Purine and Pyrimidine Biosynthesis in Mycobacterium marinum M
Subsystem of No description (dengxiao01/model_contorl), a genome-scale metabolic model of Mycobacterium marinum M. It holds 7 reactions and 6 genes.
The model file names no subsystems; reactions are grouped by the subsystem or pathway that their identifiers have in BiGG, VMH, KEGG or MetaCyc, so a group may be only a fragment of its pathway.

1. mnxr188247, EC 2.1.2.3, 3.5.4.10
   IMP + H2O <-> 5-formamido-1-(5-phospho-D-ribosyl)imidazole-4-carboxamide  (generic compartment 1)
   Genes: purH;MMAR_4542

2. mnxr190625, EC 2.1.2.3
   (6S)-10-formyltetrahydrofolate + 5-amino-1-(5-phospho-beta-D-ribosyl)imidazole-4-carboxamide <-> (6S)-5,6,7,8-tetrahydrofolate + 5-formamido-1-(5-phospho-D-ribosyl)imidazole-4-carboxamide  (generic compartment 1)
   Genes: purH;MMAR_4542

3. mnxr188594, EC 4.1.1.23
   orotidine 5'-phosphate + H(+) <-> UMP + CO2  (generic compartment 1)
   Genes: pyrF;MMAR_2200

4. mnxr192558, EC 2.1.3.2
   L-aspartate + carbamoyl phosphate <-> H(+) + N-carbamoyl-L-aspartate + phosphate  (generic compartment 1)
   Genes: pyrB;MMAR_2195

5. mnxr192666, EC 6.3.4.4
   IMP + GTP + L-aspartate + 2 H(+) <-> GDP + N6-(1,2-Dicarboxyethyl)-AMP + phosphate  (generic compartment 1)
   Genes: purA;MMAR_0680

6. mnxr188149, EC 6.3.5.2
   GMP + diphosphate + 2 H(+) + AMP + L-glutamate <-> XMP + L-glutamine + ATP + H2O  (generic compartment 1)
   Genes: guaA;MMAR_1148

7. mnxr190850, EC 6.3.4.2
   UTP + L-glutamine + ATP + H2O <-> CTP + 2 H(+) + ADP + L-glutamate + phosphate  (generic compartment 1)
   Genes: pyrG;MMAR_2504

Genes: guaA;MMAR_1148, purH;MMAR_4542, pyrF;MMAR_2200, pyrG;MMAR_2504, pyrB;MMAR_2195, purA;MMAR_0680